NAD metabolism in Staphylococcus aureus subsp aureus 21264
Subsystem of AGORA2 Staphylococcus aureus subsp aureus 21264, a genome-scale metabolic model of Staphylococcus aureus subsp aureus 21264, version 2.01. It holds 10 reactions and 8 genes.

- ATP + NAD+ -> ADP + H+ + NADP+ in the cytosol. NAD Kinase (EC 2.7.1.23), encoded by SA21264_RS15950.
- dTTP + NAD+ -> dTDP + H+ + NADP+ in the cytosol. NAD kinase (dTTP) (EC 2.7.1.23), encoded by SA21264_RS15950.
- phosphate + N-Ribosylnicotinamide <-> H+ + Nicotinamide + alpha-D-Ribose 1-phosphate in the cytosol. Purine-Nucleoside Phosphorylase (EC 2.4.2.-, 2.4.2.1), encoded by SA21264_RS13715 or SA21264_RS09800.
- H2O + Nicotinamide -> Nicotinate + Ammonium in the cytosol. nicotinamidase (EC 3.5.1.19), encoded by SA21264_RS10630.
- H+ + Nicotinate + 5-Phospho-alpha-D-ribose 1-diphosphate -> Nicotinate D-ribonucleotide + Diphosphate in the cytosol. NAPRTase (EC 2.4.2.11), encoded by SA21264_RS10655.
- ATP + H+ + Nicotinate D-ribonucleotide -> Deamino-NAD+ + Diphosphate in the cytosol. Nicotinate-Nucleotide Adenylyltransferase (EC 2.7.7.1, 2.7.7.18), encoded by 904746.3.743_4.peg.
- ATP + Deamino-NAD+ + Ammonium -> AMP + H+ + NAD+ + Diphosphate in the cytosol. NAD synthase (nh3) (EC 6.3.1.5, 6.3.5.1), encoded by 904746.3.1278.peg.
- 5,6-Dimethylbenzimidazole + Nicotinate D-ribonucleotide -> N1-(5-Phospho-alpha-D-ribosyl)-5,6-dimethylbenzimidazole + H+ + Nicotinate in the cytosol. Nicotinate-nucleotide dimethylbenzimidazole phosphoribosyltransferase (EC 2.4.2.21), no gene assigned.
- H+ + Nicotinate + alpha-D-Ribose 1-phosphate <-> Nicotinate D-ribonucleoside + phosphate in the cytosol. nucleotide phosphatase (EC 2.4.2.1), encoded by SA21264_RS13715 or SA21264_RS09800.
- H2O + Nicotinate D-ribonucleotide -> Nicotinate D-ribonucleoside + phosphate in the cytosol. Nicotinate D-Ribonucleotide Phosphohydrolase (EC 3.1.3.-, 3.1.3.5), encoded by SA21264_RS10760.

Genes: SA21264_RS15950, 904746.3.1278.peg, SA21264_RS10655, SA21264_RS10630, 904746.3.743_4.peg, SA21264_RS13715, SA21264_RS09800, SA21264_RS10760